Prochlorococcus marinus subsp. pastoris str. CCMP1986 SEED model (ModelSEED/ProjectNotebooks): Riboflavin, FMN and FAD metabolism
Organism: Prochlorococcus marinus subsp. pastoris str. CCMP1986
8 reactions and 6 genes.

reaction | equation | compartment | EC | gene rule | PMID
GTP 7,8-8,9-dihydrolase (pyrophosphate-forming) | 3 H2O + GTP => PPi + Formate + H+ + 2,5-Diamino-6-(5'-phosphoribosylamino)-4-pyrimidineone | cytosol | 3.5.4.25 | peg.890 | -
2,5-Diamino-6-hydroxy-4-(5-phosphoribosylamino)-pyrimidine | H2O + H+ + 2,5-Diamino-6-(5'-phosphoribosylamino)-4-pyrimidineone => NH3 + 5-Amino-6--5-phosphoribosylaminouracil | cytosol | 3.5.4.26 | (peg.1261) or (peg.105) | -
5-amino-6-(5-phosphoribitylamino)uracil:NADP+ 1'-oxidoreductase | NADP + 5-Amino-6--5-phosphoribitylaminouracil <=> NADPH + H+ + 5-Amino-6--5-phosphoribosylaminouracil | cytosol | 1.1.1.193 | (peg.1261) or (peg.105) | -
3,4-Dihydroxy-2-butanone 4-phosphate synthase | D-Ribulose5-phosphate => Formate + H+ + 3-4-dihydroxy-2-butanone4-phosphate | cytosol | 4.1.99.12 | peg.890 | -
6,7-Dimethyl-8-(1-D-ribityl)lumazine:6,7-dimethyl-8-(1-D-ribityl) | 4--1-D-Ribitylamino-5-aminouracil + 3-4-dihydroxy-2-butanone4-phosphate <=> 2 H2O + Phosphate + H+ + 6-7-Dimethyl-8--1-D-ribityllumazine | cytosol | 2.5.1.9 | peg.1639 | -
6,7-Dimethyl-8-(1-D-ribityl)lumazine:6,7-dimethyl-8-(1-D-ribityl) | 2 6-7-Dimethyl-8--1-D-ribityllumazine <=> Riboflavin + 4--1-D-Ribitylamino-5-aminouracil | cytosol | 2.5.1.9 | peg.439 | -
ATP:riboflavin 5'-phosphotransferase | ATP + Riboflavin <=> ADP + FMN | cytosol | 2.7.1.26 | peg.1269 | -
ATP:FMN adenylyltransferase | ATP + FMN <=> PPi + FAD | cytosol | 2.7.7.2 | peg.1269 | -

Genes: peg.1269, peg.439, peg.890, peg.1639, peg.1261, peg.105